Metabolic pathways - Desulfurella acetivorans (part 4 of 6)
KEGG pathway dav01100
Organism: Desulfurella acetivorans (Prokaryotes > Bacteria > Campylobacterota > Desulfurella)
The steps and any description are KEGG's general ones. This genome's genes are matched to them by orthology.

## Isoleucine biosynthesis, pyruvate => 2-oxobutanoate (module M00535, partly present)
Step 1: Pyruvate <=> (R)-2-Methylmalate. Reaction R07399. No gene is listed for this step.
Step 2: (R)-2-Methylmalate <=> 2-Methylmaleate. (R)-2-Methylmalate <=> 2-Methylmaleate + H2O (R03896, EC 4.2.1.35). Catalysed by 3-isopropylmalate/(R)-2-methylmalate dehydratase large subunit: DESACE_04875; 3-isopropylmalate/(R)-2-methylmalate dehydratase small subunit: leuD.
Step 3: 2-Methylmaleate <=> D-erythro-3-Methylmalate. 2-Methylmaleate + H2O <=> D-erythro-3-Methylmalate (R03898, EC 4.2.1.35). Catalysed by 3-isopropylmalate/(R)-2-methylmalate dehydratase large subunit: DESACE_04875; 3-isopropylmalate/(R)-2-methylmalate dehydratase small subunit: leuD.
Step 4: D-erythro-3-Methylmalate <=> 2-Oxobutanoate. 2-Oxobutanoate + CO2 + NADH + H+ <=> D-erythro-3-Methylmalate + NAD+ (R00994, EC 1.1.1.85). Catalysed by 3-isopropylmalate dehydrogenase: DESACE_04865.

## Ketone body biosynthesis, acetyl-CoA => acetoacetate/3-hydroxybutyrate/acetone (module M00088, partly present)
Step 1: Acetyl-CoA <=> Acetoacetyl-CoA. Reaction R00238 (DESACE_02745, DESACE_06840, DESACE_04300), as in step 14 of module M00374.
Step 2: Acetoacetyl-CoA + Acetyl-CoA <=> (S)-3-Hydroxy-3-methylglutaryl-CoA. (S)-3-Hydroxy-3-methylglutaryl-CoA + CoA <=> Acetyl-CoA + H2O + Acetoacetyl-CoA (R01978, EC 2.3.3.10). Catalysed by hydroxymethylglutaryl-CoA synthase: DESACE_06845.
Step 3: (S)-3-Hydroxy-3-methylglutaryl-CoA <=> Acetoacetate + Acetyl-CoA. Reaction R01360. No gene is listed for this step.
Step 4: Acetoacetate <=> (R)-3-Hydroxybutanoate. (R)-3-Hydroxybutanoate + NAD+ <=> Acetoacetate + NADH + H+ (R01361, EC 1.1.1.30). Catalysed by 3-hydroxybutyrate dehydrogenase: DESACE_03995.
Step 5: From the product of step 3: Acetoacetate <=> Acetone. Reaction R01366. No gene is listed for this step.

## Glycogen biosynthesis, glucose-1P => glycogen/starch (module M00854, partly present)
Step 1: D-Glucose 1-phosphate <=> UDP-glucose. Reaction R00289 (DESACE_02080), as in step 3 of module M00549.
Step 2: UDP-glucose <=> Amylose. Reaction R00292. No gene is listed for this step.
Step 3: From the substrate of step 1: D-Glucose 1-phosphate <=> ADP-glucose. Reaction R00948. No gene is listed for this step.
Step 4: ADP-glucose <=> Amylose. ADP-glucose + Amylose <=> ADP + Amylose (R02421, EC 2.4.1.21). Catalysed by starch synthase: DESACE_07945.
Step 5: Amylose <=> Starch (R02110, EC 2.4.1.18). Catalysed by 1,4-alpha-glucan branching enzyme: DESACE_08185.

## Guanine ribonucleotide degradation, GMP => Urate (module M00959, partly present)
Step 1: GMP <=> Guanosine. GMP + H2O <=> Guanosine + Orthophosphate (R01227, EC 3.1.3.5). Catalysed by 5'/3'-nucleotidase: surE.
Step 2: Guanosine <=> Guanine. Guanosine + Orthophosphate <=> Guanine + alpha-D-Ribose 1-phosphate (R02147, EC 2.4.2.1). Catalysed by purine-nucleoside phosphorylase: DESACE_00155; purine-nucleoside/S-methyl-5'-thioadenosine phosphorylase / adenosine deaminase: DESACE_02090.
Step 3: Guanine <=> Xanthine. Reaction R01676. No gene is listed for this step.
Step 4: Xanthine <=> Urate. Reaction R02103 (DESACE_06250), as in step 7 of module M00958.

## Thiamine biosynthesis, archaea, AIR (+ NAD+) => TMP/TPP (module M00896, partly present)
Step 1: Glycine + NAD+ <=> ADP-5-ethyl-4-methylthiazole-2-carboxylate. NAD+ + Glycine + Hydrogen sulfide <=> Nicotinamide + ADP-5-ethyl-4-methylthiazole-2-carboxylate + 3 H2O (R12026, EC 2.4.2.59). Catalysed by sulfide-dependent adenosine diphosphate thiazole synthase: DESACE_08810.
Step 2: ADP-5-ethyl-4-methylthiazole-2-carboxylate <=> 2-(2-Carboxy-4-methylthiazol-5-yl)ethyl phosphate. Reaction R10711. No gene is listed for this step.
Step 3: New starting compound: Aminoimidazole ribotide <=> 4-Amino-2-methyl-5-(phosphooxymethyl)pyrimidine. Aminoimidazole ribotide + S-Adenosyl-L-methionine <=> 4-Amino-2-methyl-5-(phosphooxymethyl)pyrimidine + 5'-Deoxyadenosine + L-Methionine + Formate + CO (R03472, EC 4.1.99.17). Catalysed by phosphomethylpyrimidine synthase: DESACE_06955.
Step 4: 4-Amino-2-methyl-5-(phosphooxymethyl)pyrimidine <=> 4-Amino-5-hydroxymethyl-2-methylpyrimidine diphosphate. Reaction R04509. No gene is listed for this step.
Step 5: 4-Amino-5-hydroxymethyl-2-methylpyrimidine diphosphate + 2-(2-Carboxy-4-methylthiazol-5-yl)ethyl phosphate <=> Thiamin monophosphate. 4-Amino-5-hydroxymethyl-2-methylpyrimidine diphosphate + 2-(2-Carboxy-4-methylthiazol-5-yl)ethyl phosphate <=> Thiamin monophosphate + Diphosphate + CO2 (R10712, EC 2.5.1.3). Catalysed by thiamine-phosphate pyrophosphorylase: DESACE_08410.
Step 6: Thiamin monophosphate <=> Thiamin diphosphate. Reaction R00617. No gene is listed for this step.

## GDP-D-Rha4N biosynthesis, Fru-6P => GDP-D-Rha4N (module M01006, partly present)
Step 1: D-Fructose 6-phosphate <=> D-Mannose 6-phosphate. Reaction R00772. No gene is listed for this step.
Step 2: D-Mannose 6-phosphate <=> D-Mannose 1-phosphate (R01818, EC 5.4.2.8). Catalysed by phosphomannomutase / phosphoglucomutase: DESACE_08805; mannose-1-phosphate guanylyltransferase / phosphomannomutase: DESACE_05345.
Step 3: D-Mannose 1-phosphate <=> GDP-mannose. GTP + D-Mannose 1-phosphate <=> Diphosphate + GDP-mannose (R00885, EC 2.7.7.13). Catalysed by mannose-1-phosphate guanylyltransferase: DESACE_05125; mannose-1-phosphate guanylyltransferase / phosphomannomutase: DESACE_05345.
Step 4: GDP-mannose <=> GDP-4-dehydro-6-deoxy-D-mannose. GDP-mannose <=> GDP-4-dehydro-6-deoxy-D-mannose + H2O (R00888, EC 4.2.1.47). Catalysed by GDPmannose 4,6-dehydratase: DESACE_00225.
Step 5: GDP-4-dehydro-6-deoxy-D-mannose <=> GDP-4-amino-4,6-dideoxy-alpha-D-mannose. Reaction R10460. No gene is listed for this step.

## Methionine degradation (module M00035, partly present)
Step 1: L-Methionine <=> S-Adenosyl-L-methionine. Orthophosphate + Diphosphate + S-Adenosyl-L-methionine <=> ATP + L-Methionine + H2O (R00177, EC 2.5.1.6). Catalysed by S-adenosylmethionine synthetase: DESACE_09605.
Step 2: S-Adenosyl-L-methionine <=> S-Adenosyl-L-homocysteine. Reaction R04858. No gene is listed for this step.
Step 3: S-Adenosyl-L-homocysteine <=> L-Homocysteine. S-Adenosyl-L-homocysteine + H2O <=> Adenosine + L-Homocysteine (R00192, EC 3.13.2.1). Catalysed by adenosylhomocysteinase: DESACE_09600.
Step 4: L-Serine + L-Homocysteine <=> L-Cystathionine. Reaction R01290. No gene is listed for this step.

## Galactose degradation, Leloir pathway, galactose => alpha-D-glucose-1P (module M00632, partly present)
Step 1: D-Galactose <=> alpha-D-Galactose. Reaction R10619. No gene is listed for this step.
Step 2: alpha-D-Galactose <=> alpha-D-Galactose 1-phosphate. Reaction R01092. No gene is listed for this step.
Step 3: alpha-D-Galactose 1-phosphate + UDP-glucose <=> UDP-alpha-D-galactose + D-Glucose 1-phosphate. UDP-glucose + alpha-D-Galactose 1-phosphate <=> D-Glucose 1-phosphate + UDP-alpha-D-galactose (R00955, EC 2.7.7.12). Catalysed by UDPglucose--hexose-1-phosphate uridylyltransferase: DESACE_07940.
Step 4: UDP-alpha-D-galactose <=> UDP-glucose. UDP-glucose <=> UDP-alpha-D-galactose (R00291, EC 5.1.3.2). Catalysed by UDP-glucose 4-epimerase: DESACE_03190.

## Dissimilatory nitrate reduction, nitrate => ammonia (module M00530, partly present)
Step 1: Nitrate <=> Nitrite. Nitrite + Acceptor + H2O <=> Nitrate + Reduced acceptor (R00798, EC 1.7.99.-). Catalysed by nitrate reductase / nitrite oxidoreductase, alpha subunit: DESACE_06600; nitrate reductase / nitrite oxidoreductase, beta subunit: narH (DESACE_06570); nitrate reductase gamma subunit: DESACE_06555. Alternatively: Nitrate + Hydroquinone <=> Nitrite + Quinone + H2O (R09497, EC 1.7.5.1). Catalysed by nitrate reductase / nitrite oxidoreductase, alpha subunit: DESACE_06600; nitrate reductase / nitrite oxidoreductase, beta subunit: narH; nitrate reductase gamma subunit: DESACE_06555.
Step 2: Nitrite <=> Ammonia. Reaction R00787 or R05712. No gene is listed for this step.

## Thiamine salvage pathway, HMP/HET => TMP (module M00899, partly present)
Step 1: 5-(2-Hydroxyethyl)-4-methylthiazole <=> 4-Methyl-5-(2-phosphooxyethyl)thiazole. ATP + 5-(2-Hydroxyethyl)-4-methylthiazole <=> ADP + 4-Methyl-5-(2-phosphooxyethyl)thiazole (R04448, EC 2.7.1.50). Catalysed by hydroxyethylthiazole kinase: DESACE_03750.
Step 2: New starting compound: 4-Amino-5-hydroxymethyl-2-methylpyrimidine <=> 4-Amino-2-methyl-5-(phosphooxymethyl)pyrimidine. Reaction R03471. No gene is listed for this step.
Step 3: 4-Amino-2-methyl-5-(phosphooxymethyl)pyrimidine <=> 4-Amino-5-hydroxymethyl-2-methylpyrimidine diphosphate. Reaction R04509. No gene is listed for this step.
Step 4: 4-Amino-5-hydroxymethyl-2-methylpyrimidine diphosphate + 4-Methyl-5-(2-phosphooxyethyl)thiazole <=> Thiamin monophosphate. 4-Amino-5-hydroxymethyl-2-methylpyrimidine diphosphate + 4-Methyl-5-(2-phosphooxyethyl)thiazole <=> Diphosphate + Thiamin monophosphate (R03223, EC 2.5.1.3). Catalysed by thiamine-phosphate pyrophosphorylase: DESACE_08410.

## GDP-DDmanHep biosynthesis, sedoheptulose-7P => GDP-DDmanHep (module M01028, partly present)
Step 1: Sedoheptulose 7-phosphate <=> D-glycero-alpha-D-manno-Heptose 7-phosphate (R09769, EC 5.3.1.28). Catalysed by D-sedoheptulose 7-phosphate isomerase: DESACE_05690.
Step 2: D-glycero-alpha-D-manno-Heptose 7-phosphate <=> D-glycero-alpha-D-manno-Heptose 1,7-bisphosphate. Reaction R09770. No gene is listed for this step.
Step 3: D-glycero-alpha-D-manno-Heptose 1,7-bisphosphate <=> D-glycero-alpha-D-manno-Heptose 1-phosphate. D-glycero-alpha-D-manno-Heptose 1,7-bisphosphate + H2O <=> D-glycero-alpha-D-manno-Heptose 1-phosphate + Orthophosphate (R09771, EC 3.1.3.83). Catalysed by D-glycero-D-manno-heptose 1,7-bisphosphate phosphatase: DESACE_08415.
Step 4: D-glycero-alpha-D-manno-Heptose 1-phosphate <=> GDP-D-glycero-alpha-D-manno-heptose. Reaction R09772. No gene is listed for this step.

## UDP-GalNAcA biosynthesis, UDP-GlcNAc => UDP-GalNAcA (module M01036, partly present)
Step 1: UDP-N-acetyl-alpha-D-glucosamine <=> UDP-N-acetyl-2-amino-2-deoxy-D-glucuronate. UDP-N-acetyl-alpha-D-glucosamine + 2 NAD+ + H2O <=> UDP-N-acetyl-2-amino-2-deoxy-D-glucuronate + 2 NADH + 2 H+ (R00421, EC 1.1.1.136). Catalysed by UDP-N-acetyl-D-glucosamine/UDP-N-acetyl-D-galactosamine dehydrogenase: DESACE_08650.
Step 2: UDP-N-acetyl-2-amino-2-deoxy-D-glucuronate <=> UDP-N-acetyl-D-galactosaminuronic acid. Reaction R08706. No gene is listed for this step.
Step 3: From the substrate of step 1: UDP-N-acetyl-alpha-D-glucosamine <=> UDP-N-acetyl-D-galactosamine. Reaction R00418. No gene is listed for this step.
Step 4: UDP-N-acetyl-D-galactosamine <=> UDP-N-acetyl-D-galactosaminuronic acid. UDP-N-acetyl-D-galactosamine + 2 NAD+ + H2O <=> UDP-N-acetyl-D-galactosaminuronic acid + 2 NADH + 2 H+ (R06894, EC 1.1.1.-). Catalysed by UDP-N-acetyl-D-glucosamine/UDP-N-acetyl-D-galactosamine dehydrogenase: DESACE_08650.

## Further reactions
- Acetoacetyl-[acp] <=> (3R)-3-Hydroxybutanoyl-[acyl-carrier protein]. (3R)-3-Hydroxybutanoyl-[acyl-carrier protein] + NADP+ <=> Acetoacetyl-[acp] + NADPH + H+ (R04533, EC 1.1.1.100). Catalysed by 3-oxoacyl-[acyl-carrier protein] reductase: DESACE_05505.
- But-2-enoyl-[acyl-carrier protein] <=> Butyryl-[acp]. Butyryl-[acp] + NAD+ <=> But-2-enoyl-[acyl-carrier protein] + NADH + H+ (R04429, EC 1.3.1.9). Catalysed by enoyl-[acyl-carrier protein] reductase II: DESACE_05515.
- Butyryl-[acp] + Malonyl-[acyl-carrier protein] <=> 3-Oxohexanoyl-[acp]. Butyryl-[acp] + Malonyl-[acyl-carrier protein] <=> 3-Oxohexanoyl-[acp] + CO2 + Acyl-carrier protein (R04952, EC 2.3.1.179). Catalysed by 3-oxoacyl-[acyl-carrier-protein] synthase II: DESACE_05495.
- 3-Oxohexanoyl-[acp] <=> (3R)-3-Hydroxyhexanoyl-[acyl-carrier protein]. (3R)-3-Hydroxyhexanoyl-[acyl-carrier protein] + NADP+ <=> 3-Oxohexanoyl-[acp] + NADPH + H+ (R04953, EC 1.1.1.100). Catalysed by 3-oxoacyl-[acyl-carrier protein] reductase: DESACE_05505.
- trans-Hex-2-enoyl-[acp] <=> Hexanoyl-[acp]. Hexanoyl-[acp] + NAD+ <=> trans-Hex-2-enoyl-[acp] + NADH + H+ (R04955, EC 1.3.1.9). Catalysed by enoyl-[acyl-carrier protein] reductase II: DESACE_05515.
- Hexanoyl-[acp] + Malonyl-[acyl-carrier protein] <=> 3-Oxooctanoyl-[acp]. Hexanoyl-[acp] + Malonyl-[acyl-carrier protein] <=> 3-Oxooctanoyl-[acp] + CO2 + Acyl-carrier protein (R04957, EC 2.3.1.179). Catalysed by 3-oxoacyl-[acyl-carrier-protein] synthase II: DESACE_05495.
- 3-Oxooctanoyl-[acp] <=> (3R)-3-Hydroxyoctanoyl-[acyl-carrier protein]. (3R)-3-Hydroxyoctanoyl-[acyl-carrier protein] + NADP+ <=> 3-Oxooctanoyl-[acp] + NADPH + H+ (R04536, EC 1.1.1.100). Catalysed by 3-oxoacyl-[acyl-carrier protein] reductase: DESACE_05505.
- trans-Oct-2-enoyl-[acp] <=> Octanoyl-[acp]. Octanoyl-[acp] + NAD+ <=> trans-Oct-2-enoyl-[acp] + NADH + H+ (R04958, EC 1.3.1.9). Catalysed by enoyl-[acyl-carrier protein] reductase II: DESACE_05515.
- Octanoyl-[acp] + Malonyl-[acyl-carrier protein] <=> 3-Oxodecanoyl-[acp]. Octanoyl-[acp] + Malonyl-[acyl-carrier protein] <=> 3-Oxodecanoyl-[acp] + CO2 + Acyl-carrier protein (R04960, EC 2.3.1.179). Catalysed by 3-oxoacyl-[acyl-carrier-protein] synthase II: DESACE_05495.
- 3-Oxodecanoyl-[acp] <=> (3R)-3-Hydroxydecanoyl-[acyl-carrier protein]. (3R)-3-Hydroxydecanoyl-[acyl-carrier protein] + NADP+ <=> 3-Oxodecanoyl-[acp] + NADPH (R04534, EC 1.1.1.100). Catalysed by 3-oxoacyl-[acyl-carrier protein] reductase: DESACE_05505.
- trans-Dec-2-enoyl-[acp] <=> Decanoyl-[acp]. Decanoyl-[acp] + NAD+ <=> trans-Dec-2-enoyl-[acp] + NADH + H+ (R04961, EC 1.3.1.9). Catalysed by enoyl-[acyl-carrier protein] reductase II: DESACE_05515.
- Decanoyl-[acp] + Malonyl-[acyl-carrier protein] <=> 3-Oxododecanoyl-[acp]. Decanoyl-[acp] + Malonyl-[acyl-carrier protein] <=> 3-Oxododecanoyl-[acp] + CO2 + Acyl-carrier protein (R04963, EC 2.3.1.179). Catalysed by 3-oxoacyl-[acyl-carrier-protein] synthase II: DESACE_05495.
- 3-Oxododecanoyl-[acp] <=> (3R)-3-Hydroxydodecanoyl-[acyl-carrier protein]. (3R)-3-Hydroxydodecanoyl-[acyl-carrier protein] + NADP+ <=> 3-Oxododecanoyl-[acp] + NADPH + H+ (R04964, EC 1.1.1.100). Catalysed by 3-oxoacyl-[acyl-carrier protein] reductase: DESACE_05505.
- trans-Dodec-2-enoyl-[acp] <=> Dodecanoyl-[acyl-carrier protein]. Dodecanoyl-[acyl-carrier protein] + NAD+ <=> trans-Dodec-2-enoyl-[acp] + NADH + H+ (R04724, EC 1.3.1.9). Catalysed by enoyl-[acyl-carrier protein] reductase II: DESACE_05515.
- Dodecanoyl-[acyl-carrier protein] + Malonyl-[acyl-carrier protein] <=> 3-Oxotetradecanoyl-[acp]. Dodecanoyl-[acyl-carrier protein] + Malonyl-[acyl-carrier protein] <=> 3-Oxotetradecanoyl-[acp] + CO2 + Acyl-carrier protein (R04726, EC 2.3.1.179). Catalysed by 3-oxoacyl-[acyl-carrier-protein] synthase II: DESACE_05495.
- 3-Oxotetradecanoyl-[acp] <=> (3R)-3-Hydroxytetradecanoyl-[acyl-carrier protein]. (3R)-3-Hydroxytetradecanoyl-[acyl-carrier protein] + NADP+ <=> 3-Oxotetradecanoyl-[acp] + NADPH + H+ (R04566, EC 1.1.1.100). Catalysed by 3-oxoacyl-[acyl-carrier protein] reductase: DESACE_05505.
- trans-Tetradec-2-enoyl-[acp] <=> Tetradecanoyl-[acp]. Tetradecanoyl-[acp] + NAD+ <=> trans-Tetradec-2-enoyl-[acp] + NADH + H+ (R04966, EC 1.3.1.9). Catalysed by enoyl-[acyl-carrier protein] reductase II: DESACE_05515.
- Tetradecanoyl-[acp] + Malonyl-[acyl-carrier protein] <=> 3-Oxohexadecanoyl-[acp]. Tetradecanoyl-[acp] + Malonyl-[acyl-carrier protein] <=> 3-Oxohexadecanoyl-[acp] + CO2 + Acyl-carrier protein (R04968, EC 2.3.1.179). Catalysed by 3-oxoacyl-[acyl-carrier-protein] synthase II: DESACE_05495.
- 3-Oxohexadecanoyl-[acp] <=> (3R)-3-Hydroxypalmitoyl-[acyl-carrier protein]. (3R)-3-Hydroxypalmitoyl-[acyl-carrier protein] + NADP+ <=> 3-Oxohexadecanoyl-[acp] + NADPH + H+ (R04543, EC 1.1.1.100). Catalysed by 3-oxoacyl-[acyl-carrier protein] reductase: DESACE_05505.
- trans-Hexadec-2-enoyl-[acp] <=> Hexadecanoyl-[acp]. Hexadecanoyl-[acp] + NAD+ <=> trans-Hexadec-2-enoyl-[acp] + NADH + H+ (R04969, EC 1.3.1.9). Catalysed by enoyl-[acyl-carrier protein] reductase II: DESACE_05515.
- (S)-3-Hydroxyhexadecanoyl-CoA <=> 3-Oxopalmitoyl-CoA. (S)-3-Hydroxyhexadecanoyl-CoA + NAD+ <=> 3-Oxopalmitoyl-CoA + NADH + H+ (R04737, EC 1.1.1.35). Catalysed by 3-hydroxyacyl-CoA dehydrogenase: DESACE_04305.
- 3-Oxopalmitoyl-CoA <=> Tetradecanoyl-CoA + Acetyl-CoA. Tetradecanoyl-CoA + Acetyl-CoA <=> CoA + 3-Oxopalmitoyl-CoA (R03991, EC 2.3.1.16). Catalysed by acetyl-CoA acyltransferase: DESACE_04300.
- (S)-3-Hydroxytetradecanoyl-CoA <=> 3-Oxotetradecanoyl-CoA. (S)-3-Hydroxytetradecanoyl-CoA + NAD+ <=> 3-Oxotetradecanoyl-CoA + NADH (R04739, EC 1.1.1.35). Catalysed by 3-hydroxyacyl-CoA dehydrogenase: DESACE_04305.
- 3-Oxotetradecanoyl-CoA <=> Lauroyl-CoA + Acetyl-CoA. Lauroyl-CoA + Acetyl-CoA <=> CoA + 3-Oxotetradecanoyl-CoA (R03858, EC 2.3.1.16). Catalysed by acetyl-CoA acyltransferase: DESACE_04300.
- (S)-3-Hydroxydodecanoyl-CoA <=> 3-Oxododecanoyl-CoA. (S)-3-Hydroxydodecanoyl-CoA + NAD+ <=> 3-Oxododecanoyl-CoA + NADH + H+ (R04741, EC 1.1.1.35). Catalysed by 3-hydroxyacyl-CoA dehydrogenase: DESACE_04305.
- 3-Oxododecanoyl-CoA <=> Decanoyl-CoA + Acetyl-CoA. Decanoyl-CoA + Acetyl-CoA <=> CoA + 3-Oxododecanoyl-CoA (R04742, EC 2.3.1.16). Catalysed by acetyl-CoA acyltransferase: DESACE_04300.
- (S)-Hydroxydecanoyl-CoA <=> 3-Oxodecanoyl-CoA. (S)-Hydroxydecanoyl-CoA + NAD+ <=> 3-Oxodecanoyl-CoA + NADH + H+ (R04743, EC 1.1.1.35). Catalysed by 3-hydroxyacyl-CoA dehydrogenase: DESACE_04305.
- 3-Oxodecanoyl-CoA <=> Octanoyl-CoA + Acetyl-CoA. Octanoyl-CoA + Acetyl-CoA <=> CoA + 3-Oxodecanoyl-CoA (R03778, EC 2.3.1.16). Catalysed by acetyl-CoA acyltransferase: DESACE_04300.
- (S)-3-Hydroxyoctanoyl-CoA <=> 3-Oxooctanoyl-CoA. (S)-3-Hydroxyoctanoyl-CoA + NAD+ <=> 3-Oxooctanoyl-CoA + NADH + H+ (R04745, EC 1.1.1.35). Catalysed by 3-hydroxyacyl-CoA dehydrogenase: DESACE_04305.
- 3-Oxooctanoyl-CoA <=> Hexanoyl-CoA + Acetyl-CoA. Hexanoyl-CoA + Acetyl-CoA <=> CoA + 3-Oxooctanoyl-CoA (R04747, EC 2.3.1.16). Catalysed by acetyl-CoA acyltransferase: DESACE_04300.
- (S)-Hydroxyhexanoyl-CoA <=> 3-Oxohexanoyl-CoA. (S)-Hydroxyhexanoyl-CoA + NAD+ <=> 3-Oxohexanoyl-CoA + NADH + H+ (R04748, EC 1.1.1.35). Catalysed by 3-hydroxyacyl-CoA dehydrogenase: DESACE_04305.
- 3-Oxohexanoyl-CoA <=> Butanoyl-CoA + Acetyl-CoA. Acetyl-CoA + Butanoyl-CoA <=> CoA + 3-Oxohexanoyl-CoA (R01177, EC 2.3.1.16, 2.3.1.9). Catalysed by acetyl-CoA C-acetyltransferase: DESACE_02745, DESACE_06840; acetyl-CoA acyltransferase: DESACE_04300.
- 3-Oxopropanoate <=> 3-Hydroxypropanoate. 3-Hydroxypropanoate + NADP+ <=> 3-Oxopropanoate + NADPH + H+ (R09289, EC 1.1.1.-). Catalysed by 3-hydroxy acid dehydrogenase / malonic semialdehyde reductase: DESACE_04070.
- 3-Oxo-OPC8-CoA <=> OPC6-CoA. OPC6-CoA + Acetyl-CoA <=> CoA + 3-Oxo-OPC8-CoA (R07891, EC 2.3.1.16). Catalysed by acetyl-CoA acyltransferase: DESACE_04300.
- 3-Oxo-OPC6-CoA <=> OPC4-CoA. OPC4-CoA + Acetyl-CoA <=> CoA + 3-Oxo-OPC6-CoA (R07895, EC 2.3.1.16). Catalysed by acetyl-CoA acyltransferase: DESACE_04300.
- 3-Oxo-OPC4-CoA <=> (+)-7-Isojasmonic acid CoA. (+)-7-Isojasmonic acid CoA + Acetyl-CoA <=> CoA + 3-Oxo-OPC4-CoA (R07899, EC 2.3.1.16). Catalysed by acetyl-CoA acyltransferase: DESACE_04300.
- (2S)-Ethylmalonyl-CoA <=> (2R)-Ethylmalonyl-CoA (R09979, EC 5.1.99.1). Catalysed by methylmalonyl-CoA/ethylmalonyl-CoA epimerase: DESACE_02170, DESACE_06800.
- 2-Oxoglutarate <=> L-Glutamate. L-Glutamate + NADP+ + H2O <=> 2-Oxoglutarate + Ammonia + NADPH + H+ (R00248, EC 1.4.1.13, 1.4.1.4). Catalysed by glutamate dehydrogenase (NADP+): DESACE_07905; glutamate synthase (NADPH) small chain: DESACE_00385.
- D-Erythrose 4-phosphate + Glycerone phosphate <=> Sedoheptulose 1,7-bisphosphate. Sedoheptulose 1,7-bisphosphate <=> Glycerone phosphate + D-Erythrose 4-phosphate (R01829, EC 4.1.2.13). Catalysed by fructose-bisphosphate aldolase, class II: DESACE_00140.
- 5'-Methylthioadenosine <=> S-Methyl-5-thio-D-ribose 1-phosphate. 5'-Methylthioadenosine + Orthophosphate <=> Adenine + S-Methyl-5-thio-D-ribose 1-phosphate (R01402, EC 2.4.2.28). Catalysed by purine-nucleoside/S-methyl-5'-thioadenosine phosphorylase / adenosine deaminase: DESACE_02090.
- S-Methyl-5-thio-D-ribose 1-phosphate <=> S-Methyl-5-thio-D-ribulose 1-phosphate (R04420, EC 5.3.1.23). Catalysed by methylthioribose-1-phosphate isomerase: mtnA (DESACE_05385).
- Precorrin 2 <=> Sirohydrochlorin. Precorrin 2 + NAD+ <=> Sirohydrochlorin + NADH + H+ (R03947, EC 1.3.1.76). Catalysed by precorrin-2 dehydrogenase: DESACE_07165.
- Cobyrinate <=> Cob(II)yrinate a,c diamide. Cobyrinate + 2 L-Glutamine + 2 ATP + 2 H2O <=> Cob(II)yrinate a,c diamide + 2 L-Glutamate + 2 ADP + 2 Orthophosphate (R05815, EC 6.3.5.11). Catalysed by cobyrinic acid a,c-diamide synthase: DESACE_07155.
- trans-Anhydromevalonate 5-phosphate <=> Isopentenyl phosphate. trans-Anhydromevalonate 5-phosphate <=> Isopentenyl phosphate + CO2 (R12895, EC 4.1.1.126). Catalysed by flavin prenyltransferase: DESACE_04540.
- 5-Aminopentanoate <=> 5-Oxopentanoate. 5-Aminopentanoate + 2-Oxoglutarate <=> 5-Oxopentanoate + L-Glutamate (R02274, EC 2.6.1.48). Catalysed by 4-aminobutyrate aminotransferase / (S)-3-amino-2-methylpropionate transaminase / 5-aminovalerate transaminase: DESACE_06295.
- Glutaryl-CoA <=> Crotonoyl-CoA. Glutaryl-CoA + Electron-transferring flavoprotein <=> Crotonoyl-CoA + Reduced electron-transferring flavoprotein + CO2 (R02488, EC 1.3.8.6). Catalysed by glutaryl-CoA dehydrogenase: DESACE_09195.
- Hydrogenobyrinate <=> Hydrogenobyrinate a,c diamide. Hydrogenobyrinate + 2 L-Glutamine + 2 ATP + 2 H2O <=> Hydrogenobyrinate a,c diamide + 2 Orthophosphate + 2 L-Glutamate + 2 ADP (R05224, EC 6.3.5.9). Catalysed by cobyrinic acid a,c-diamide synthase: DESACE_07155.
- Hydroxypyruvate <=> D-Glycerate. D-Glycerate + NAD+ <=> Hydroxypyruvate + NADH + H+ (R01388, EC 1.1.1.26). Catalysed by glyoxylate reductase: DESACE_09245.
- D-Glycerate <=> 2-Phospho-D-glycerate. D-Glycerate + ATP <=> 2-Phospho-D-glycerate + ADP (R08572, EC 2.7.1.165). Catalysed by glycerate 2-kinase: DESACE_00570.
- alpha-D-Glucose 6-phosphate <=> beta-D-Glucose 6-phosphate (R02739, EC 5.3.1.9). Catalysed by glucose-6-phosphate isomerase: DESACE_00145.
- 2-Phosphoglycolate <=> Glycolate. 2-Phosphoglycolate + H2O <=> Glycolate + Orthophosphate (R01334, EC 3.1.3.18). Catalysed by phosphoglycolate phosphatase: DESACE_05490.
- Glycolate + Oxygen <=> Glyoxylate + Hydrogen peroxide (R00475, EC 1.1.3.15). Catalysed by glycolate dehydrogenase FAD-linked subunit: DESACE_02070, DESACE_08465; glycolate dehydrogenase iron-sulfur subunit: DESACE_02075, DESACE_08460.
- Hydroxypyruvate <=> D-Glycerate. D-Glycerate + NADP+ <=> Hydroxypyruvate + NADPH + H+ (R01392, EC 1.1.1.79). Catalysed by glyoxylate/succinic semialdehyde reductase: DESACE_03730.
- D-Ribulose 1-phosphate <=> Glycerone phosphate. D-Ribulose 1-phosphate <=> Glycerone phosphate + Glycolaldehyde (R12696, EC 4.1.2.17). Catalysed by L-fuculose-phosphate aldolase: DESACE_04780.
- Demethylmenaquinol <=> Menaquinol. Demethylmenaquinol + S-Adenosyl-L-methionine <=> Menaquinol + S-Adenosyl-L-homocysteine (R09736, EC 2.1.1.163). Catalysed by demethylmenaquinone methyltransferase / 2-methoxy-6-polyprenyl-1,4-benzoquinol methylase: DESACE_03400.
- 4-Hydroxybenzoate + all-trans-Polyprenyl diphosphate <=> 4-Hydroxy-3-polyprenylbenzoate. all-trans-Polyprenyl diphosphate + 4-Hydroxybenzoate <=> 4-Hydroxy-3-polyprenylbenzoate + Diphosphate (R05000, EC 2.5.1.39). Catalysed by 4-hydroxybenzoate polyprenyltransferase: DESACE_05280.
- 4-Hydroxy-3-polyprenylbenzoate <=> 2-Polyprenylphenol. 2-Polyprenylphenol + CO2 <=> 4-Hydroxy-3-polyprenylbenzoate (R04985, EC 4.1.1.98). Catalysed by 4-hydroxy-3-polyprenylbenzoate decarboxylase: DESACE_05200; flavin prenyltransferase: DESACE_04540.
- 2-Methoxy-6-all-trans-polyprenyl-1,4-benzoquinol <=> 5-Methoxy-2-methyl-3-(all-trans-polyprenyl)benzene-1,4-diol. S-Adenosyl-L-methionine + 2-Methoxy-6-all-trans-polyprenyl-1,4-benzoquinol <=> S-Adenosyl-L-homocysteine + 5-Methoxy-2-methyl-3-(all-trans-polyprenyl)benzene-1,4-diol (R09737, EC 2.1.1.201). Catalysed by demethylmenaquinone methyltransferase / 2-methoxy-6-polyprenyl-1,4-benzoquinol methylase: DESACE_03400.
- N-Succinyl-2-L-amino-6-oxoheptanedioate <=> N-Succinyl-LL-2,6-diaminoheptanedioate. N-Succinyl-LL-2,6-diaminoheptanedioate + 2-Oxoglutarate <=> N-Succinyl-2-L-amino-6-oxoheptanedioate + L-Glutamate (R04475, EC 2.6.1.17). Catalysed by acetylornithine/N-succinyldiaminopimelate aminotransferase: DESACE_07355.
- Phenylacetic acid <=> Phenylacetyl-CoA. ATP + Phenylacetic acid + CoA <=> AMP + Diphosphate + Phenylacetyl-CoA (R02539, EC 6.2.1.30). Catalysed by phenylacetate-CoA ligase: DESACE_02195, DESACE_08570.
- (3S)-3-Hydroxyadipyl-CoA <=> 3-Oxoadipyl-CoA. (3S)-3-Hydroxyadipyl-CoA + NAD+ <=> 3-Oxoadipyl-CoA + NADH + H+ (R06941, EC 1.1.1.157). Catalysed by 3-hydroxybutyryl-CoA dehydrogenase: DESACE_02750, DESACE_06775.
- 3-Oxoadipyl-CoA <=> Succinyl-CoA. Succinyl-CoA + Acetyl-CoA <=> CoA + 3-Oxoadipyl-CoA (R00829, EC 2.3.1.16). Catalysed by acetyl-CoA acyltransferase: DESACE_04300.
- L-Leucine <=> 4-Methyl-2-oxopentanoate. L-Leucine + 2-Oxoglutarate <=> 4-Methyl-2-oxopentanoate + L-Glutamate (R01090, EC 2.6.1.42). Catalysed by branched-chain amino acid aminotransferase: DESACE_04830.
- 3-Methylbutanoyl-CoA <=> 3-Methylcrotonyl-CoA. 3-Methylbutanoyl-CoA + FAD <=> 3-Methylcrotonyl-CoA + FADH2 (R04095, EC 1.3.8.4). Catalysed by isovaleryl-CoA dehydrogenase: DESACE_06850.
- 3-Methylcrotonyl-CoA <=> 3-Methylglutaconyl-CoA. ATP + 3-Methylcrotonyl-CoA + HCO3- <=> ADP + Orthophosphate + 3-Methylglutaconyl-CoA (R04138, EC 6.4.1.4). Catalysed by 3-methylcrotonyl-CoA carboxylase beta subunit: DESACE_06815.
- Oxaloacetate <=> L-Aspartate. L-Aspartate + 2-Oxoglutarate <=> Oxaloacetate + L-Glutamate (R00355, EC 2.6.1.1). Catalysed by aspartate aminotransferase: DESACE_07585, DESACE_09015.
- Anthraniloyl-CoA <=> 2-Methylquinolin-4-ol. Anthraniloyl-CoA + 2 Malonyl-CoA <=> 2-Methylquinolin-4-ol + 3 CO2 + 3 CoA (R12049, EC 2.3.1.-). Catalysed by acyl carrier protein: acpP (DESACE_05500).
- Indoleglycerol phosphate <=> Indole. Indoleglycerol phosphate <=> Indole + D-Glyceraldehyde 3-phosphate (R02340, EC 4.2.1.20). Catalysed by tryptophan synthase alpha chain: DESACE_08085; tryptophan synthase beta chain: DESACE_08090; tryptophan synthase beta chain: DESACE_02280.
- Hydroxylamine <=> Nitrite. Hydroxylamine + H2O + 4 Ferricytochrome c <=> Nitrite + 4 Ferrocytochrome c + 5 H+ (R10164, EC 1.7.2.6). Catalysed by hydroxylamine dehydrogenase: DESACE_06540.
- Acetate <=> Acetyl-CoA. ATP + Acetate + CoA <=> AMP + Diphosphate + Acetyl-CoA (R00235, EC 6.2.1.1). Catalysed by acetyl-CoA synthetase: DESACE_05445, DESACE_08495.
- CO2 <=> CO. CO + H2O + 2 Oxidized ferredoxin <=> CO2 + 2 Reduced ferredoxin + 2 H+ (R07157, EC 1.2.7.4). Catalysed by anaerobic carbon-monoxide dehydrogenase iron sulfur subunit: DESACE_00670, DESACE_06235, DESACE_08745.
- 3-Amino-2-oxopropyl phosphate <=> Pyridoxine phosphate. 3-Amino-2-oxopropyl phosphate + 1-Deoxy-D-xylulose 5-phosphate <=> Pyridoxine phosphate + Orthophosphate + 2 H2O (R05838, EC 2.6.99.2). Catalysed by pyridoxine 5-phosphate synthase: DESACE_03935.
- Thiamin monophosphate <=> Thiamine. Thiamin monophosphate + H2O <=> Thiamine + Orthophosphate (R02135, EC 3.1.3.1). Catalysed by alkaline phosphatase: DESACE_08500.
- UDP-N-acetyl-alpha-D-glucosamine <=> UDP-2-acetamido-2,6-dideoxy-beta-L-arabino-hexos-4-ulose. UDP-N-acetyl-alpha-D-glucosamine <=> UDP-2-acetamido-2,6-dideoxy-beta-L-arabino-hexos-4-ulose + H2O (R09697, EC 4.2.1.115). Catalysed by UDP-N-acetylglucosamine 4,6-dehydratase: DESACE_07740.
- UDP-L-Ara4FN <=> Undecaprenyl phosphate alpha-L-Ara4FN. UDP-L-Ara4FN + di-trans,poly-cis-Undecaprenyl phosphate <=> Undecaprenyl phosphate alpha-L-Ara4FN + UDP (R07661, EC 2.4.2.53). Catalysed by undecaprenyl-phosphate 4-deoxy-4-formamido-L-arabinose transferase: DESACE_07045.
- L-Threonine <=> 2-Oxobutanoate. L-Threonine <=> 2-Oxobutanoate + Ammonia (R00996, EC 4.3.1.19). Catalysed by threonine dehydratase: DESACE_09155.
- 7,8-Dihydroneopterin 3'-triphosphate <=> 6-Pyruvoyltetrahydropterin. 7,8-Dihydroneopterin 3'-triphosphate <=> 6-Pyruvoyltetrahydropterin + Triphosphate (R04286, EC 4.2.3.12). Catalysed by 6-pyruvoyltetrahydropterin/6-carboxytetrahydropterin synthase: DESACE_04950.
